Cardiolipin Biosynthesis CL(10:0/i-13:0/18:0/20:0) (SMP0180724, PW182416)

Organism: Homo sapiens
Category: Metabolite Pathway / Metabolic

Summary:
Cardiolipin (CL) is an important component of the inner mitochondrial membrane where it constitutes about 20% of the total lipid composition. It is essential for the optimal function of numerous enzymes that are involved in mitochondrial energy metabolism (Wikipedia). Cardiolipin biosynthesis occurs mainly in the mitochondria, but there also exists an alternative synthesis route for CDP-diacylglycerol that takes place in the endoplasmic reticulum. This second route may supplement this pathway. All membrane-localized enzymes are coloured dark green in the image. First, dihydroxyacetone phosphate (or glycerone phosphate) from glycolysis is used by the cytosolic enzyme glycerol-3-phosphate dehydrogenase [NAD(+)] to synthesize sn-glycerol 3-phosphate. Second, the mitochondrial outer membrane enzyme glycerol-3-phosphate acyltransferase esterifies an acyl-group to the sn-1 position of sn-glycerol 3-phosphate to form 1-acyl-sn-glycerol 3-phosphate (lysophosphatidic acid or LPA). Third, the enzyme 1-acyl-sn-glycerol-3-phosphate acyltransferase converts LPA into phosphatidic acid (PA or 1,2-diacyl-sn-glycerol 3-phosphate) by esterifying an acyl-group to the sn-2 position of the glycerol backbone. PA is then transferred to the inner mitochondrial membrane to continue cardiolipin synthesis. Fourth, magnesium-dependent phosphatidate cytidylyltransferase catalyzes the conversion of PA into CDP-diacylglycerol. Fifth, CDP-diacylglycerol--glycerol-3-phosphate 3-phosphatidyltransferase synthesizes phosphatidylglycerophosphate (PGP). Sixth, phosphatidylglycerophosphatase and protein-tyrosine phosphatase dephosphorylates PGP to form phosphatidylglycerol (PG). Last, cardiolipin synthase catalyzes the synthesis of cardiolipin by transferring a phosphatidyl group from a second CDP-diacylglycerol to PG. It requires a divalent metal cation cofactor.

Reactions among these elements:
1. Dihydroxyacetone phosphate + NADH => Glycerol 3-phosphate + NAD; enzyme: Glycerol-3-phosphate dehydrogenase [NAD(+)], cytoplasmic (GPD1)
2. Decanoyl-CoA + Glycerol 3-phosphate => Coenzyme A + LysoPA(10:0/0:0); enzyme: Glycerol-3-phosphate acyltransferase (GPAM), glycerol-3-phosphate acyltransferase
3. LysoPA(10:0/0:0) + Isotridecanoyl-CoA => Coenzyme A + PA(10:0/i-13:0); enzyme: 1-Acyl-sn-glycerol-3-phosphate acyltransferase epsilon

Proteins:
Glycerol-3-phosphate dehydrogenase [NAD(+)], cytoplasmic (GPD1, P21695); 1-Acyl-sn-glycerol-3-phosphate acyltransferase epsilon (AGPAT5, Q9NUQ2); Phosphatidate cytidylyltransferase 2 (CDS2, O95674); CDP-diacylglycerol--glycerol-3-phosphate 3-phosphatidyltransferase, mitochondrial (PGS1, Q32NB8); Phosphatidylglycerophosphatase and protein-tyrosine phosphatase 1 (PTPMT1, Q8WUK0); Cardiolipin synthase (CRLS1, Q9UJA2); Glycerol-3-phosphate acyltransferase

Genes in the diagram:
GPAM

Metabolites:
CDP-DG(18:0/20:0); Coenzyme A; Cytidine monophosphate; Cytidine triphosphate; Decanoyl-CoA; Dihydroxyacetone phosphate; Glycerol 3-phosphate; Hydrogen Ion; Isotridecanoyl-CoA; LysoPA(10:0/0:0); NAD; NADH; PA(10:0/i-13:0); PG(16:0/16:0); Phosphate; Pyrophosphate; Water

References:
PMID 16678169, PMID 21173190, PMID 22409430, PMID 16460752, PMID 24549054, PMID 7772607, PMID 14702039, PMID 17974005